filtered-Reactions.tbl (DriesClose/Validation-PaRMMoSaHN): iso-bile acids biosynthesis II
Organism: an organism or community that the file does not name
4 reactions and 2 genes.

reaction | equation | compartment | EC | gene rule | PMID
lithocholate dehydrogenase | NADP + Lithocholate <=> H+ + NADPH + 3-Oxo-5beta-cholanate | cytosol | 1.1.1.392 | MAHDIM_04620 | -
3beta-hydroxycholanate 3-dehydrogenase (NADP+) forming isoLCA | NADP + Isolithocholate <=> H+ + NADPH + 3-Oxo-5beta-cholanate | cytosol | 1.1.1.357 | MAHDIM_04720 | -
3alpha-hydroxycholanate dehydrogenase (NADP+) utilizing DCA | NADP + Deoxycholate <=> H+ + NADPH + (5beta,12alpha)-12-hydroxy-3-oxocholan-24-oate | cytosol | 1.1.1.392 | MAHDIM_04620 | -
3beta-hydroxycholanate 3-dehydrogenase (NADP+) forming isoDCA | NADP + 3beta,12alpha-dihydroxy-5beta-cholan-24-oate <=> H+ + NADPH + (5beta,12alpha)-12-hydroxy-3-oxocholan-24-oate | cytosol | 1.1.1.357 | MAHDIM_04720 | -